L-alanine biosynthesis I in Enterobacter hormaechei
Subsystem of Enterobacter-Hormaechei (paromita98/RECONSTRUCTION-OF-GENOME-SCALE-METABOLIC-MODEL), a genome-scale metabolic model of Enterobacter hormaechei. It holds 4 reactions and 1 gene.

1. L-Leucine:2-oxoglutarate aminotransferase, EC 2.6.1.42
   2-Oxoglutarate + L-Leucine <-> L-Glutamate + 4MOP  (cytosol)

2. L-Valine:2-oxoglutarate aminotransferase, EC 2.6.1.42
   2-Oxoglutarate + L-Valine <-> L-Glutamate + 3-Methyl-2-oxobutanoate  (cytosol)

3. L-Isoleucine:2-oxoglutarate aminotransferase, EC 2.6.1.42
   2-Oxoglutarate + L-Isoleucine <-> L-Glutamate + 3MOP  (cytosol)

4. L-Valine:pyruvate aminotransferase, EC 2.6.1.66
   Pyruvate + L-Valine <-> L-Alanine + 3-Methyl-2-oxobutanoate  (cytosol)
   Genes: NZ_CP035385_1_4629614_4630861